One subsystem of 1196174.3 (emmamglass/PATHGENN), a genome-scale metabolic model of Listeria monocytogenes serotype 4b str. 02-6679: 13 reactions and 13 genes.
The model file names no subsystems; reactions are grouped by the subsystem or pathway that their identifiers have in BiGG, VMH, KEGG or MetaCyc, so a group may be only a fragment of its pathway.
Gene identifiers with a prefix, such as lmoz:LM1816_17775, appear to be sequence matches in KEGG and can belong to other species.

1. RXN-6321, EC 2.1.2.10
   5-Formyltetrahydrofolate + H+ => 5-10-Methenyltetrahydrofolate + H2O  (cytosol)
   Genes: lmoz:LM1816_17775

2. Methenyltetrahydrofolate Cyclohydrolase, EC 3.5.4.9
   H+ + 10-Formyltetrahydrofolate <=> H2O + 5-10-Methenyltetrahydrofolate  (cytosol)
   Genes: lmt:LMRG_00810 or pbk:Back11_04660

3. Methylenetetrahydrofolate Dehydrogenase (Nadp+), EC 1.5.1.5
   NADPH + 5-10-Methenyltetrahydrofolate <=> NADP + 5-10-Methylenetetrahydrofolate  (cytosol)
   Genes: lmt:LMRG_00810 or pbk:Back11_04660

4. N2-Formyl-N1-(5-phospho-D-ribosyl)glycinamide formyltransferase, EC 2.1.2.2
   2 H+ + Tetrahydrofolate + N-Formyl-GAR <=> H2O + 5-10-Methenyltetrahydrofolate + GAR  (cytosol)
   Genes: lmf:LMOf2365_1791

5. 5-Formyltetrahydrofolate Cyclo-Ligase, EC 6.3.3.2
   ATP + 5-Formyltetrahydrofolate => ADP + Phosphate + 5-10-Methenyltetrahydrofolate  (cytosol)
   Genes: lmf:LMOf2365_1353 or rum:CK1_06990 or lki:LKI_09915

6. 5,6,7,8-Tetrahydrofolate:Nadp+ Oxidoreductase, EC 1.5.1.3
   Folate + 2 NADPH + 2 H+ <=> 2 NADP + Tetrahydrofolate  (cytosol)
   Genes: tpt:Tpet_1150 or lmo:lmo1873

7. 5,6,7,8-tetrahydrofolate:NADP+ oxidoreductase, EC 1.5.1.3
   NADP + Tetrahydrofolate <=> NADPH + H+ + Dihydrofolate  (cytosol)
   Genes: tpt:Tpet_1150 or lmo:lmo1873

8. Dihydrofolate:NAD+ oxidoreductase, EC 1.5.1.3
   Dihydrofolate + NAD <=> NADH + H+ + Folate  (cytosol)
   Genes: tpt:Tpet_1150 or lmo:lmo1873

9. 5,6,7,8-Tetrahydrofolate:NAD+ oxidoreductase, EC 1.5.1.3
   2 NAD + Tetrahydrofolate <=> 2 NADH + 2 H+ + Folate  (cytosol)
   Genes: tpt:Tpet_1150 or lmo:lmo1873

10. Dihydrofolate:NADP+ oxidoreductase, EC 1.5.1.3
   NADP + Dihydrofolate <=> NADPH + H+ + Folate  (cytosol)
   Genes: tpt:Tpet_1150 or lmo:lmo1873

11. 5,6,7,8-Tetrahydrofolate:NAD+ oxidoreductase, EC 1.5.1.3
   NADH + H+ + Dihydrofolate <=> NAD + Tetrahydrofolate  (cytosol)
   Genes: tpt:Tpet_1150 or lmo:lmo1873

12. Formate--Tetrahydrofolate Ligase, EC 6.3.4.3
   ATP + Formate + Tetrahydrofolate <=> ADP + Phosphate + 10-Formyltetrahydrofolate  (cytosol)
   Genes: lmf:LMOf2365_1906 or asac:ATHSA_0965

13. 10-Formyltetrahydrofolate:L-methionyl-tRNA N-formyltransferase, EC 2.1.2.9
   L-Methionyl-tRNA + 10-Formyltetrahydrofolate <=> N-Formylmethionyl-tRNA + H+ + Tetrahydrofolate  (cytosol)
   Genes: eat:EAT1b_2867 or lmf:LMOf2365_1851

Genes: lmoz:LM1816_17775, lmf:LMOf2365_1353, rum:CK1_06990, lki:LKI_09915, tpt:Tpet_1150, lmo:lmo1873, lmf:LMOf2365_1906, asac:ATHSA_0965, lmt:LMRG_00810, pbk:Back11_04660, eat:EAT1b_2867, lmf:LMOf2365_1851, lmf:LMOf2365_1791

Subsystem: One carbon pool by folate